# Cardiolipin Biosynthesis CL(16:1(9Z)/20:4(5Z,8Z,11Z,14Z)/20:4(5Z,8Z,11Z,14Z)/18:1(11Z)) (SMP0069238, PW070251)

Organism: Mus musculus
Category: Metabolic

## Description
Cardiolipin (CL) is an important component of the inner mitochondrial membrane where it constitutes about 20% of the total lipid composition. It is essential for the optimal function of numerous enzymes that are involved in mitochondrial energy metabolism (Wikipedia). Cardiolipin biosynthesis occurs mainly in the mitochondria, but there also exists an alternative synthesis route for CDP-diacylglycerol that takes place in the endoplasmic reticulum. This second route may supplement this pathway. All membrane-localized enzymes are coloured dark green in the image. First, dihydroxyacetone phosphate (or glycerone phosphate) from glycolysis is used by the cytosolic enzyme glycerol-3-phosphate dehydrogenase [NAD(+)] to synthesize sn-glycerol 3-phosphate. Second, the mitochondrial outer membrane enzyme glycerol-3-phosphate acyltransferase esterifies an acyl-group to the sn-1 position of sn-glycerol 3-phosphate to form 1-acyl-sn-glycerol 3-phosphate (lysophosphatidic acid or LPA). Third, the enzyme 1-acyl-sn-glycerol-3-phosphate acyltransferase converts LPA into phosphatidic acid (PA or 1,2-diacyl-sn-glycerol 3-phosphate) by esterifying an acyl-group to the sn-2 position of the glycerol backbone. PA is then transferred to the inner mitochondrial membrane to continue cardiolipin synthesis. Fourth, magnesium-dependent phosphatidate cytidylyltransferase catalyzes the conversion of PA into CDP-diacylglycerol. Fifth, CDP-diacylglycerol--glycerol-3-phosphate 3-phosphatidyltransferase synthesizes phosphatidylglycerophosphate (PGP). Sixth, phosphatidylglycerophosphatase and protein-tyrosine phosphatase dephosphorylates PGP to form phosphatidylglycerol (PG). Last, cardiolipin synthase catalyzes the synthesis of cardiolipin by transferring a phosphatidyl group from a second CDP-diacylglycerol to PG. It requires a divalent metal cation cofactor.

## Reactions and transport
1. NADH + Dihydroxyacetone phosphate + Hydrogen Ion => NAD + Glycerol 3-phosphate; catalyst: Glycerol-3-phosphate dehydrogenase [NAD(+)], cytoplasmic (Gpd1)
2. Palmitoleyl-CoA + Glycerol 3-phosphate => Coenzyme A + LPA(16:1(9Z)/0:0); catalyst: Glycerol-3-phosphate acyltransferase 1, mitochondrial (Gpam)
3. LPA(16:1(9Z)/0:0) + Arachidonyl-CoA => Coenzyme A + PA(16:1(9Z)/20:4(5Z,8Z,11Z,14Z)); catalyst: 1-acyl-sn-glycerol-3-phosphate acyltransferase epsilon (Agpat5)
4. Transport: PA(16:1(9Z)/20:4(5Z,8Z,11Z,14Z)) [Mitochondrial Outer Membrane] => PA(16:1(9Z)/20:4(5Z,8Z,11Z,14Z)) [Mitochondrial Inner Membrane]
5. Cytidine triphosphate + PA(16:1(9Z)/20:4(5Z,8Z,11Z,14Z)) => Pyrophosphate + CDP-DG(16:1(9Z)/20:4(5Z,8Z,11Z,14Z)); catalyst: Phosphatidate cytidylyltransferase 2 (Cds2); EC 2.7.7.41
6. CDP-DG(16:1(9Z)/20:4(5Z,8Z,11Z,14Z)) + Glycerol 3-phosphate => Cytidine monophosphate + PGP(16:1(9Z)/20:4(5Z,8Z,11Z,14Z)); catalyst: CDP-diacylglycerol--glycerol-3-phosphate 3-phosphatidyltransferase, mitochondrial (Pgs1); EC 2.7.8.5
7. Water + PGP(16:1(9Z)/20:4(5Z,8Z,11Z,14Z)) => Phosphate + PG(16:1(9Z)/20:4(5Z,8Z,11Z,14Z)); catalyst: Phosphatidylglycerophosphatase and protein-tyrosine phosphatase 1 (Ptpmt1)
8. CDP-DG(20:4(5Z,8Z,11Z,14Z)/18:1(11Z)) + PG(16:1(9Z)/20:4(5Z,8Z,11Z,14Z)) => Cytidine monophosphate + CL(16:1(9Z)/20:4(5Z,8Z,11Z,14Z)/20:4(5Z,8Z,11Z,14Z)/18:1(11Z)); catalyst: Cardiolipin synthase (CMP-forming) (Crls1)

## Linked pathways
Glycolysis via Dihydroxyacetone phosphate

## Proteins
Glycerol-3-phosphate acyltransferase 1, mitochondrial (Gpam, Q61586); Phosphatidylglycerophosphatase and protein-tyrosine phosphatase 1 (Ptpmt1, Q66GT5); CDP-diacylglycerol--glycerol-3-phosphate 3-phosphatidyltransferase, mitochondrial (Pgs1, Q8BHF7); Phosphatidate cytidylyltransferase 2 (Cds2, Q99L43); 1-acyl-sn-glycerol-3-phosphate acyltransferase epsilon (Agpat5, Q9D1E8); Cardiolipin synthase (CMP-forming) (Crls1, Q80ZM8); Glycerol-3-phosphate dehydrogenase [NAD(+)], cytoplasmic (Gpd1, P13707)

## Metabolites
Arachidonyl-CoA; CDP-DG(16:1(9Z)/20:4(5Z,8Z,11Z,14Z)); CDP-DG(20:4(5Z,8Z,11Z,14Z)/18:1(11Z)); CL(16:1(9Z)/20:4(5Z,8Z,11Z,14Z)/20:4(5Z,8Z,11Z,14Z)/18:1(11Z)); Coenzyme A; Cytidine monophosphate; Cytidine triphosphate; Dihydroxyacetone phosphate; Glycerol 3-phosphate; Hydrogen Ion; LPA(16:1(9Z)/0:0); NAD; NADH; PA(16:1(9Z)/20:4(5Z,8Z,11Z,14Z)); PG(16:1(9Z)/20:4(5Z,8Z,11Z,14Z)); PGP(16:1(9Z)/20:4(5Z,8Z,11Z,14Z)); Palmitoleyl-CoA; Phosphate; Pyrophosphate; Water